A KEGG organism pathway
Organism: Helicobacter pylori 52 (Prokaryotes > Bacteria > Campylobacterota > Helicobacter)
The steps and any description are KEGG's general ones. This genome's genes are matched to them by orthology.

[Reaction sequence 1]
1. D-Fructose 6-phosphate + D-Glyceraldehyde 3-phosphate <=> D-Erythrose 4-phosphate + D-Xylulose 5-phosphate (R01067, EC 2.2.1.1). Catalysed by transketolase: tktA (HPKB_0365).
2. D-Erythrose 4-phosphate + D-Fructose 6-phosphate <=> Sedoheptulose 7-phosphate + D-Glyceraldehyde 3-phosphate. Sedoheptulose 7-phosphate + D-Glyceraldehyde 3-phosphate <=> D-Erythrose 4-phosphate + D-Fructose 6-phosphate (R08575, EC 2.2.1.2). Catalysed by transaldolase: HPKB_1399.
3. Sedoheptulose 7-phosphate + D-Glyceraldehyde 3-phosphate <=> D-Ribose 5-phosphate + D-Xylulose 5-phosphate (R01641, EC 2.2.1.1). Catalysed by transketolase: tktA.
4. D-Xylulose 5-phosphate <=> D-Ribulose 5-phosphate. D-Ribulose 5-phosphate <=> D-Xylulose 5-phosphate (R01529, EC 5.1.3.1). Catalysed by ribulose-phosphate 3-epimerase: rpe (HPKB_1453).
5. D-Ribulose 5-phosphate <=> D-Ribose 5-phosphate. D-Ribose 5-phosphate <=> D-Ribulose 5-phosphate (R01056, EC 5.3.1.6). Catalysed by ribose 5-phosphate isomerase B: rpiB (HPKB_0770).

[Reaction sequence 2]
1. beta-D-Glucose 6-phosphate => D-Glucono-1,5-lactone 6-phosphate. beta-D-Glucose 6-phosphate + NADP+ <=> D-Glucono-1,5-lactone 6-phosphate + NADPH + H+ (R02736, EC 1.1.1.363, 1.1.1.49). Catalysed by glucose-6-phosphate 1-dehydrogenase: HPKB_1031.
2. D-Glucono-1,5-lactone 6-phosphate => 6-Phospho-D-gluconate. D-Glucono-1,5-lactone 6-phosphate + H2O <=> 6-Phospho-D-gluconate (R02035, EC 3.1.1.31). Catalysed by 6-phosphogluconolactonase: pgl (HPKB_1032).
3. 6-Phospho-D-gluconate => 2-Dehydro-3-deoxy-6-phospho-D-gluconate. 6-Phospho-D-gluconate <=> 2-Dehydro-3-deoxy-6-phospho-D-gluconate + H2O (R02036, EC 4.2.1.12). Catalysed by phosphogluconate dehydratase: edd (HPKB_1030).
4. 2-Dehydro-3-deoxy-6-phospho-D-gluconate <=> D-Glyceraldehyde 3-phosphate + Pyruvate (R05605, EC 4.1.2.14). Catalysed by 2-dehydro-3-deoxyphosphogluconate aldolase / (4S)-4-hydroxy-2-oxoglutarate aldolase: HPKB_1029.

[Reaction sequence 3]
1. L-Serine => O-Acetyl-L-serine. L-Serine + Acetyl-CoA <=> O-Acetyl-L-serine + CoA (R00586, EC 2.3.1.30). Catalysed by serine O-acetyltransferase: HPKB_1146.
2. O-Acetyl-L-serine + Hydrogen sulfide => L-Cysteine. O-Acetyl-L-serine + Hydrogen sulfide <=> L-Cysteine + Acetate (R00897, EC 2.5.1.47). Catalysed by cysteine synthase: HPKB_0120.

[Reaction sequence 4 (genes listed for only part of it)]
1. CO2 + D-Ribulose 1,5-bisphosphate => 3-Phospho-D-glycerate. Reaction R00024. No gene is listed for this step.
2. 3-Phospho-D-glycerate <=> 3-Phospho-D-glyceroyl phosphate. ATP + 3-Phospho-D-glycerate <=> ADP + 3-Phospho-D-glyceroyl phosphate (R01512, EC 2.7.2.3). Catalysed by phosphoglycerate kinase: pgk (HPKB_0056).
3. 3-Phospho-D-glyceroyl phosphate <=> D-Glyceraldehyde 3-phosphate. D-Glyceraldehyde 3-phosphate + Orthophosphate + NAD+ <=> 3-Phospho-D-glyceroyl phosphate + NADH + H+ (R01061, EC 1.2.1.12). Catalysed by glyceraldehyde 3-phosphate dehydrogenase (phosphorylating): HPKB_0055, gapA (HPKB_0889).
4. D-Glyceraldehyde 3-phosphate <=> Glycerone phosphate (R01015, EC 5.3.1.1). Catalysed by triosephosphate isomerase (TIM): tpiA (HPKB_0202).
5. D-Glyceraldehyde 3-phosphate + Glycerone phosphate <=> D-Fructose 1,6-bisphosphate. D-Fructose 1,6-bisphosphate <=> Glycerone phosphate + D-Glyceraldehyde 3-phosphate (R01068, EC 4.1.2.13). Catalysed by fructose-bisphosphate aldolase, class II: fba (HPKB_0183).
6. D-Fructose 1,6-bisphosphate => D-Fructose 6-phosphate. D-Fructose 1,6-bisphosphate + H2O <=> D-Fructose 6-phosphate + Orthophosphate (R00762, EC 3.1.3.11). Catalysed by fructose-1,6-bisphosphatase I: HPKB_1454.
7. D-Fructose 6-phosphate + D-Glyceraldehyde 3-phosphate <=> D-Erythrose 4-phosphate + D-Xylulose 5-phosphate. Reaction R01067 (tktA), as in step 1 of reaction sequence 1.
8. D-Erythrose 4-phosphate + Glycerone phosphate => Sedoheptulose 1,7-bisphosphate. Sedoheptulose 1,7-bisphosphate <=> Glycerone phosphate + D-Erythrose 4-phosphate (R01829, EC 4.1.2.13). Catalysed by fructose-bisphosphate aldolase, class II: fba.
9. From the product of step 7: D-Erythrose 4-phosphate + D-Fructose 6-phosphate <=> Sedoheptulose 7-phosphate + D-Glyceraldehyde 3-phosphate. Reaction R08575 (HPKB_1399), as in step 2 of reaction sequence 1.
10. From the product of step 8: Sedoheptulose 1,7-bisphosphate => Sedoheptulose 7-phosphate. Reaction R01845. No gene is listed for this step.
11. Sedoheptulose 7-phosphate + D-Glyceraldehyde 3-phosphate <=> D-Ribose 5-phosphate + D-Xylulose 5-phosphate. Reaction R01641 (tktA), as in step 3 of reaction sequence 1.
12. D-Ribose 5-phosphate <=> D-Ribulose 5-phosphate. Reaction R01056 (rpiB), as in step 5 of reaction sequence 1.
13. From the product of step 11: D-Xylulose 5-phosphate <=> D-Ribulose 5-phosphate. Reaction R01529 (rpe), as in step 4 of reaction sequence 1.
14. D-Ribulose 5-phosphate => D-Ribulose 1,5-bisphosphate. Reaction R01523. No gene is listed for this step.

[Reaction sequence 5 (genes listed for only part of it)]
1. beta-D-Glucose 6-phosphate => D-Glucono-1,5-lactone 6-phosphate. Reaction R02736 (HPKB_1031), as in step 1 of reaction sequence 2. Alternatively: beta-D-Glucose 6-phosphate + NAD+ <=> D-Glucono-1,5-lactone 6-phosphate + NADH + H+ (R10907, EC 1.1.1.363). Catalysed by glucose-6-phosphate 1-dehydrogenase: HPKB_1031.
2. D-Glucono-1,5-lactone 6-phosphate => 6-Phospho-D-gluconate. Reaction R02035 (pgl), as in step 2 of reaction sequence 2.
3. 6-Phospho-D-gluconate => D-Ribulose 5-phosphate. Reaction R01528 or R10221. No gene is listed for this step.
4. D-Ribulose 5-phosphate <=> D-Xylulose 5-phosphate. Reaction R01529 (rpe), as in step 4 of reaction sequence 1.
5. From the product of step 3: D-Ribulose 5-phosphate <=> D-Ribose 5-phosphate. Reaction R01056 (rpiB), as in step 5 of reaction sequence 1.
6. D-Ribose 5-phosphate + D-Xylulose 5-phosphate <=> Sedoheptulose 7-phosphate + D-Glyceraldehyde 3-phosphate. Reaction R01641 (tktA), as in step 3 of reaction sequence 1.
7. Sedoheptulose 7-phosphate + D-Glyceraldehyde 3-phosphate <=> D-Erythrose 4-phosphate + D-Fructose 6-phosphate. Reaction R08575 (HPKB_1399), as in step 2 of reaction sequence 1.
8. D-Erythrose 4-phosphate + D-Xylulose 5-phosphate <=> D-Fructose 6-phosphate + D-Glyceraldehyde 3-phosphate. Reaction R01067 (tktA), as in step 1 of reaction sequence 1.
9. D-Fructose 6-phosphate <=> alpha-D-Glucose 6-phosphate. alpha-D-Glucose 6-phosphate <=> D-Fructose 6-phosphate (R13199, EC 5.3.1.9). Catalysed by glucose-6-phosphate isomerase: HPKB_1096.
10. alpha-D-Glucose 6-phosphate <=> beta-D-Glucose 6-phosphate (R02739, EC 5.3.1.9). Catalysed by glucose-6-phosphate isomerase: HPKB_1096.

[Reaction sequence 6 (genes listed for only part of it)]
1. alpha-D-Glucose => alpha-D-Glucose 6-phosphate. ATP + alpha-D-Glucose <=> ADP + alpha-D-Glucose 6-phosphate (R01786, EC 2.7.1.2). Catalysed by glucokinase: glk (HPKB_1033).
2. alpha-D-Glucose 6-phosphate <=> D-Fructose 6-phosphate. Reaction R13199 (HPKB_1096), as in step 9 of reaction sequence 5.
3. D-Fructose 6-phosphate => D-Fructose 1,6-bisphosphate. Reaction R00756 or R05805. No gene is listed for this step.
4. D-Fructose 1,6-bisphosphate <=> Glycerone phosphate + D-Glyceraldehyde 3-phosphate. Reaction R01068 (fba), as in step 5 of reaction sequence 4.
5. Glycerone phosphate <=> D-Glyceraldehyde 3-phosphate. Reaction R01015 (tpiA), as in step 4 of reaction sequence 4.
6. D-Glyceraldehyde 3-phosphate <=> 3-Phospho-D-glyceroyl phosphate. Reaction R01061 (HPKB_0055, gapA), as in step 3 of reaction sequence 4.
7. 3-Phospho-D-glyceroyl phosphate <=> 3-Phospho-D-glycerate. Reaction R01512 (pgk), as in step 2 of reaction sequence 4.
8. 3-Phospho-D-glycerate <=> 2-Phospho-D-glycerate. 2-Phospho-D-glycerate <=> 3-Phospho-D-glycerate (R01518, EC 5.4.2.12). Catalysed by 2,3-bisphosphoglycerate-independent phosphoglycerate mutase: HPKB_0943.
9. 2-Phospho-D-glycerate <=> Phosphoenolpyruvate. 2-Phospho-D-glycerate <=> Phosphoenolpyruvate + H2O (R00658, EC 4.2.1.11). Catalysed by enolase 1/2/3: eno (HPKB_0162).
10. Phosphoenolpyruvate => Pyruvate. Reaction R00200. No gene is listed for this step.

[Reaction sequence 7 (genes listed for only part of it)]
1. 3-Phospho-D-glycerate => 3-Phosphonooxypyruvate. 3-Phospho-D-glycerate + NAD+ <=> 3-Phosphonooxypyruvate + NADH + H+ (R01513, EC 1.1.1.95). Catalysed by D-3-phosphoglycerate dehydrogenase / 2-oxoglutarate reductase: serA (HPKB_0986).
2. 3-Phosphonooxypyruvate => O-Phospho-L-serine. Reaction R04173. No gene is listed for this step.
3. O-Phospho-L-serine => L-Serine. O-Phospho-L-serine + H2O <=> L-Serine + Orthophosphate (R00582, EC 3.1.3.3). Catalysed by phosphoserine phosphatase: HPKB_0692.

[Reaction sequence 8 (genes listed for only part of it)]
1. Oxaloacetate + Acetyl-CoA <=> Citrate. Citrate + CoA <=> Acetyl-CoA + H2O + Oxaloacetate (R00351, EC 2.3.3.1). Catalysed by citrate synthase: gltA (HPKB_1297).
2. Citrate => Isocitrate. Reaction R01325 then R01900 or R01324. No gene is listed for this step.
3. Isocitrate => 2-Oxoglutarate. Isocitrate + NADP+ <=> Oxalosuccinate + NADPH + H+ (R01899, EC 1.1.1.42). Catalysed by isocitrate dehydrogenase: HPKB_1296. Then: Oxalosuccinate <=> 2-Oxoglutarate + CO2 (R00268, EC 1.1.1.42). Catalysed by isocitrate dehydrogenase: HPKB_1296. Alternatively: Isocitrate + NADP+ <=> 2-Oxoglutarate + CO2 + NADPH + H+ (R00267, EC 1.1.1.42). Catalysed by isocitrate dehydrogenase: HPKB_1296.

[Further reactions]
Acetyl-CoA => Malonyl-CoA. ATP + Acetyl-CoA + HCO3- <=> ADP + Orthophosphate + Malonyl-CoA (R00742, EC 6.4.1.2). Catalysed by acetyl-CoA carboxylase, biotin carboxylase subunit: HPKB_1013; acetyl-CoA carboxylase carboxyl transferase subunit alpha: accA (HPKB_0786); acetyl-CoA carboxylase carboxyl transferase subunit beta: HPKB_0922; acetyl-CoA carboxylase biotin carboxyl carrier protein: HPKB_1012.
Fumarate <=> (S)-Malate. (S)-Malate <=> Fumarate + H2O (R01082, EC 4.2.1.2). Catalysed by fumarate hydratase, class II: fumC (HPKB_1258).
Acetoacetyl-CoA <=> Acetyl-CoA. 2 Acetyl-CoA <=> CoA + Acetoacetyl-CoA (R00238, EC 2.3.1.9). Catalysed by acetyl-CoA C-acetyltransferase: HPKB_0657.
Acetyl-CoA <=> Pyruvate. 2 Reduced ferredoxin + Acetyl-CoA + CO2 + 2 H+ <=> 2 Oxidized ferredoxin + Pyruvate + CoA (R01196, EC 1.2.7.1, 1.2.7.11). Catalysed by pyruvate ferredoxin oxidoreductase alpha subunit: porA (HPKB_1041); pyruvate ferredoxin oxidoreductase beta subunit: porB (HPKB_1042); pyruvate ferredoxin oxidoreductase delta subunit: porD (HPKB_1040); pyruvate ferredoxin oxidoreductase gamma subunit: HPKB_1039; 2-oxoglutarate/2-oxoacid ferredoxin oxidoreductase subunit alpha: oorA (HPKB_0754); 2-oxoglutarate/2-oxoacid ferredoxin oxidoreductase subunit beta: oorB (HPKB_0753).
Pyruvate => Phosphoenolpyruvate. ATP + Pyruvate + H2O <=> AMP + Phosphoenolpyruvate + Orthophosphate (R00199, EC 2.7.9.2). Catalysed by pyruvate, water dikinase: ppsA (HPKB_0131).
Acetyl-CoA <=> Pyruvate. Pyruvate + CoA + Oxidized flavodoxin <=> Acetyl-CoA + CO2 + Reduced flavodoxin (R10866, EC 1.2.8.1). Catalysed by pyruvate synthase (flavodoxin) subunit A: porA; pyruvate synthase (flavodoxin) subunit B: porB; pyruvate synthase (flavodoxin) subunit C: HPKB_1039; pyruvate synthase (flavodoxin) subunit D: porD.
Succinyl-CoA <=> 2-Oxoglutarate. 2 Reduced ferredoxin + Succinyl-CoA + CO2 + 2 H+ <=> 2 Oxidized ferredoxin + 2-Oxoglutarate + CoA (R01197, EC 1.2.7.11, 1.2.7.3). Catalysed by 2-oxoglutarate/2-oxoacid ferredoxin oxidoreductase subunit alpha: oorA; 2-oxoglutarate/2-oxoacid ferredoxin oxidoreductase subunit beta: oorB; 2-oxoglutarate ferredoxin oxidoreductase subunit delta: oorD (HPKB_0755); 2-oxoglutarate ferredoxin oxidoreductase subunit gamma: oorC (HPKB_0752).
Hydrogen peroxide => Oxygen. 2 Hydrogen peroxide <=> Oxygen + 2 H2O (R00009, EC 1.11.1.6). Catalysed by catalase: HPKB_0467, katA (HPKB_0474).
Glycine => L-Serine. 5,10-Methylenetetrahydrofolate + Glycine + H2O <=> Tetrahydrofolate + L-Serine (R00945, EC 2.1.2.1). Catalysed by glycine hydroxymethyltransferase: glyA (HPKB_0193).
Acetyl phosphate <=> Acetyl-CoA. Acetyl-CoA + Orthophosphate <=> CoA + Acetyl phosphate (R00230, EC 2.3.1.8). Catalysed by phosphate acetyltransferase: HPKB_0872.
Acetate => Acetyl-CoA. ATP + Acetate + CoA <=> AMP + Diphosphate + Acetyl-CoA (R00235, EC 6.2.1.1). Catalysed by acetyl-CoA synthetase: HPKB_0407.
10-Formyltetrahydrofolate => 5,10-Methenyltetrahydrofolate. 5,10-Methenyltetrahydrofolate + H2O <=> 10-Formyltetrahydrofolate + H+ (R01655, EC 3.5.4.9). Catalysed by methylenetetrahydrofolate dehydrogenase (NADP+) / methenyltetrahydrofolate cyclohydrolase: folD (HPKB_0767).
5,10-Methenyltetrahydrofolate => 5,10-Methylenetetrahydrofolate. 5,10-Methylenetetrahydrofolate + NADP+ <=> 5,10-Methenyltetrahydrofolate + NADPH (R01220, EC 1.5.1.5). Catalysed by methylenetetrahydrofolate dehydrogenase (NADP+) / methenyltetrahydrofolate cyclohydrolase: folD.
D-Ribose 5-phosphate <=> 5-Phospho-alpha-D-ribose 1-diphosphate. ATP + D-Ribose 5-phosphate <=> AMP + 5-Phospho-alpha-D-ribose 1-diphosphate (R01049, EC 2.7.6.1). Catalysed by ribose-phosphate pyrophosphokinase: prsA (HPKB_0606).
(S)-Malate => Oxaloacetate. (S)-Malate + Quinone <=> Oxaloacetate + Hydroquinone (R00361, EC 1.1.5.4). Catalysed by malate dehydrogenase (quinone): HPKB_0098.
alpha-D-Glucose 6-phosphate <=> beta-D-Fructose 6-phosphate (R02740, EC 5.3.1.9). Catalysed by glucose-6-phosphate isomerase: HPKB_1096.
L-Serine => Ammonia + Pyruvate. L-Serine <=> Pyruvate + Ammonia (R00220, EC 4.3.1.17). Catalysed by L-serine dehydratase: HPKB_0140.
Formamide => Formate + Ammonia. Formamide + H2O <=> Formate + Ammonia (R00524, EC 3.5.1.49). Catalysed by formamidase: amiF (HPKB_1174).

The pathway described above: Carbon metabolism - Helicobacter pylori 52
KEGG pathway hpz01200
Class: Pathway map

Carbon metabolism is the most basic aspect of life. This map presents an overall view of central carbon metabolism, where the number of carbons is shown for each compound denoted by a circle, excluding a cofactor (CoA, CoM, THF, or THMPT) that is replaced by an asterisk. The map contains carbon utilization pathways of glycolysis (map00010), pentose phosphate pathway (map00030), and citrate cycle (map00020), and six known carbon fixation pathways (map00710 and map00720) as well as some pathways of methane metabolism (map00680). The six carbon fixation pathways are: (1) reductive pentose phosphate cycle (Calvin cycle) in plants and cyanobacteria that perform oxygenic photosynthesis, (2) reductive citrate cycle in photosynthetic green sulfur bacteria and some chemolithoautotrophs, (3) 3-hydroxypropionate bi-cycle in photosynthetic green nonsulfur bacteria, two variants of 4-hydroxybutyrate pathways in Crenarchaeota called (4) hydroxypropionate-hydroxybutyrate cycle and (5) dicarboxylate-hydroxybutyrate cycle, and (6) reductive acetyl-CoA pathway in methanogenic bacteria.

[Modules complete in this genome]
Cysteine biosynthesis, serine => cysteine (M00021)
PRPP biosynthesis, ribose-5P => PRPP (M00005)
Pentose phosphate pathway, non-oxidative phase, fructose-6P => ribose-5P (M00007)
Entner-Doudoroff pathway, glucose-6P => glyceraldehyde-3P + pyruvate (M00008)
Pyruvate oxidation, pyruvate => acetyl-CoA (M00307)
